One subsystem of AU1 (SystemsBioinformatics/pub-data), a genome-scale metabolic model of Lactiplantibacillus plantarum WCFS1: 27 reactions and 34 genes.

- D-Serine => Ammonium + Pyruvate in the cytosol. D-serine deaminase (EC 4.3.1.18), encoded by (lp_2776) or (lp_0506).
- L-Serine => Ammonium + Pyruvate in the cytosol. L-serine deaminase (EC 4.3.1.15, 4.3.1.17, 4.3.1.19), encoded by lp_0505 and lp_0506.
- Dihydrolipolprotein H2S2X + NAD+ => NADH + Lipoylprotein S2X + H+ in the cytosol. Glycine-cleavage complex (EC 1.8.1.4), encoded by lp_2151.
- D-Glycerate 2-phosphate <=> 3-Phospho-D-glycerate in the cytosol. Phosphoglycerate mutase (EC 5.4.2.1, 5.4.2.11, 5.4.2.12), encoded by (lp_3170) or (lp_0597) or (lp_0971) or (lp_2868) or (lp_2170) or (lp_2785) or (lp_0900) or (lp_0205) or (lp_0901).
- NAD+ + 3-Phospho-D-glycerate => H+ + NADH + 3-Phosphohydroxypyruvate in the cytosol. Phosphoglycerate dehydrogenase (EC 1.1.1.95), encoded by (lp_0785) or (lp_0203) or (lp_2790).
- L-Glutamate + 3-Phosphohydroxypyruvate => O-Phospho-L-serine + 2-Oxoglutarate in the cytosol. Phosphoserine transaminase (EC 2.6.1.52), encoded by (lp_0710) or (lp_0204).
- 2-Oxo-3-hydroxy-4-phosphobutanoate + L-Glutamate <=> 2-Oxoglutarate + O-Phospho-4-hydroxy-L-threonine in the cytosol. O-Phospho-4-hydroxy-L-threonine:2-oxoglutarate aminotransferase (EC 2.6.1.52), encoded by lp_0204.
- O-Phospho-4-hydroxy-L-threonine + H2O => Phosphate + 4-Hydroxy-L-threonine in the cytosol. 4-Hydroxy-L-threonine synthase (EC 4.2.3, 4.2.3.1), encoded by lp_2758.
- L-Aspartate + ATP C10H12N5O13P3 <=> ADP C10H12N5O10P2 + 4-Phospho-L-aspartate in the cytosol. Aspartate kinase (EC 2.7.2.4), encoded by (lp_0979) or (lp_2308).
- Phosphate + L-Aspartate 4-semialdehyde + NADP+ <=> 4-Phospho-L-aspartate + NADPH + H+ in the cytosol. Aspartate-semialdehyde dehydrogenase (EC 1.2.1.11), encoded by (lp_2570) or (lp_1346).
- Dihydrolipoamide C8H17NOS2 + NAD+ => H+ + NADH + Lipoamide C8H15NOS2 in the cytosol. Pyruvate dehydrogenase (dihydrolipoamide dehydrogenase) reversible (EC 1.8.1, 1.8.1.4), encoded by lp_2151.
- L-Homocysteine + L-Serine => L-Cystathionine + H2O in the cytosol. Cystathionine beta synthase (EC 4.2.1.22), encoded by lp_0256.
- H2O + Betaine aldehyde + NAD+ => Glycine betaine + 2 H+ + NADH in the cytosol. Betaine-aldehyde dehydrogenase (EC 1.2.1.8), encoded by lp_3092.
- NADP+ + Betaine aldehyde + H2O => 2 H+ + NADPH + Glycine betaine in the cytosol. Betaine-aldehyde dehydrogenase (EC 1.2.1.8), encoded by lp_3092.
- C'-(3-Indolyl)-glycerol 3-phosphate => Glyceraldehyde 3-phosphate + Indole in the cytosol. Tryptophan synthase (indoleglycerol phosphate) (EC 4.1.2.8, 4.2.1.20), encoded by lp_1658 and lp_1657.
- Indole + L-Serine => H2O + L-Tryptophan in the cytosol. Tryptophan synthase (indole) (EC 4.2.1.122, 4.2.1.20), encoded by lp_1658 and lp_1657.
- L-Serine + C'-(3-Indolyl)-glycerol 3-phosphate => H2O + L-Tryptophan + Glyceraldehyde 3-phosphate in the cytosol. Tryptophan synthase (indoleglycerol phosphate) (EC 4.2.1.20), encoded by lp_1658 and lp_1657.
- 5,6,7,8-Tetrahydrofolate + L-Serine <=> 5,10-Methylenetetrahydrofolate + Glycine + H2O in the cytosol. Glycine hydroxymethyltransferase, reversible (EC 2.1.2.1), encoded by lp_2375.
- Glycine + 5,6,7,8-Tetrahydrofolate + NAD+ => NADH + CO2 + 5,10-Methylenetetrahydrofolate + Ammonium in the cytosol. Glycine Cleavage System (EC 1.4.4.2, 1.8.1.4, 2.1.2.10), encoded by lp_2353.
- H+ + Hydroxypyruvate + NADH => NAD+ + (R)-Glycerate in the cytosol. Hydroxypyruvate reductase (NADH) (EC 1.1.1.26, 1.1.1.29, 1.1.1.81), encoded by lp_0785.
- ATP C10H12N5O13P3 + (R)-Glycerate => 3-Phospho-D-glycerate + H+ + ADP C10H12N5O10P2 in the cytosol. Glycerate kinase (EC 2.7.1.31), encoded by lp_3266.
- NADP+ + L-Homoserine <=> NADPH + L-Aspartate 4-semialdehyde + H+ in the cytosol. Homoserine dehydrogenase (NADPH) (EC 1.1.1.3), encoded by (lp_0571) or (lp_2535).
- L-Aspartate 4-semialdehyde + NADH + H+ <=> L-Homoserine + NAD+ in the cytosol. Homoserine dehydrogenase  NADH   irreversible (EC 1.1.1.3), encoded by (lp_0571) or (lp_2535).
- ATP C10H12N5O13P3 + L-Homoserine => O-Phospho-L-homoserine + H+ + ADP C10H12N5O10P2 in the cytosol. Homoserine kinase (EC 2.7.1.39), encoded by lp_0572.
- O-Phospho-L-homoserine + H2O => Phosphate + L-Threonine in the cytosol. Threonine synthase (EC 4.2.3.1), encoded by lp_2758.
- L-Threonine => Acetaldehyde + Glycine in the cytosol. Threonine aldolase (EC 4.1.2.48, 4.1.2.5), encoded by lp_2375.
- L-Threonine + NAD+ => L-2-Amino-3-oxobutanoate + NADH + H+ in the cytosol. L-threonine dehydrogenase (EC 1.1.1.103), encoded by lp_3545.

Subsystem: map00260